MegaModel for ASV00588;seqs=31897;samples=216 from 1 members (ModelSEED/MicrobiomeNotebooks): Valine, leucine, and isoleucine metabolism
Organism: an organism or community that the file does not name
18 reactions and 16 genes.
The model file names no subsystems; reactions are grouped by the subsystem or pathway that their identifiers have in BiGG, VMH, KEGG or MetaCyc, so a group may be only a fragment of its pathway.

1. (R)-2,3-Dihydroxy-3-methylpentanoate:NADP+ oxidoreductase (23DHMPO), EC 1.1.1.86
   (R)-2,3-Dihydroxy-3-methylpentanoate + NADP+ ⇌ (R)-3-Hydroxy-3-methyl-2-oxopentanoate + NADPH + H+  (cytosol)
   Genes: g.1364.peg.805 or g.1364.peg.805

2. (S)-2-Aceto-2-hydroxybutanoate isomerase (2AHBUTI), EC 1.1.1.86, 5.4.99.3
   (S)-2-Aceto-2-hydroxybutanoate ⇌ (R)-3-Hydroxy-3-methyl-2-oxopentanoate  (cytosol)
   Genes: g.1364.peg.805 or g.1364.peg.805

3. acyl-CoA dehydrogenase (Isobutiryl-CoA) (ACOADH2), EC 1.3.8.1
   2 isobutyryl-CoA(4-) + O2 → 2 2-Methylprop-2-enoyl-CoA + 2 H2O  (cytosol)
   Genes: g.1364.peg.2156 or g.1364.peg.902

4. dihydroxy-acid dehydratase (2,3-dihydroxy-3-methylbutanoate) (DHAD1), EC 4.2.1.9
   (R)-2,3-Dihydroxy-3-methylbutanoate → 3-methyl-2-oxobutanoate + H2O  (cytosol)
   Genes: g.1364.peg.1559

5. 3-methyl-2-oxobutanoate synthase (3MOBS), EC 2.3.3.13, 4.1.3.12
   3-Carboxy-3-hydroxy-4-methylpentanoate + CoA + H+ ⇌ Acetyl-CoA + 3-methyl-2-oxobutanoate + H2O  (cytosol)
   Genes: g.1364.peg.2458

6. Valine Transaminase (VALTA), EC 2.6.1.42, 2.6.1.6
   L-valine + 2-Oxoglutarate ⇌ 3-methyl-2-oxobutanoate + L-glutamate  (cytosol)
   Genes: g.1364.peg.1472

7. Isoleucine Transaminase (ILETA), EC 2.6.1.42
   L-isoleucine + 2-Oxoglutarate ⇌ 3-methyl-2-oxopentanoate + L-glutamate  (cytosol)
   Genes: g.1364.peg.1472

8. Leucine Transaminase (LEUTA), EC 2.6.1.42, 2.6.1.6, 2.6.1.67
   2-Oxoglutarate + L-leucine ⇌ 4-methyl-2-oxopentanoate + L-glutamate  (cytosol)
   Genes: g.1364.peg.1472

9. Dihydroxy-acid dehydratase (2,3-dihydroxy-3-methylpentanoate) (DHAD2), EC 4.2.1.9
   (R)-2,3-Dihydroxy-3-methylpentanoate → 3-methyl-2-oxopentanoate + H2O  (cytosol)
   Genes: g.1364.peg.1559

10. 3-isopropylmalate dehydrogenase (EC 1.1.1.85) (IPMDr)
   3-Carboxy-2-hydroxy-4-methylpentanoate + NAD+ ⇌ 3-Carboxy-4-methyl-2-oxopentanoate + H+ + NADH  (cytosol)
   Genes: g.1364.peg.1410 or g.1364.peg.1410

11. 2-Oxo-4-methyl-3-carboxypentanoate decarboxylation (OMCDC), EC 1.1.1.85
   3-Carboxy-4-methyl-2-oxopentanoate + H+ → 4-methyl-2-oxopentanoate + CO2  (cytosol)
   Genes: g.1364.peg.1410

12. 3-isopropylmalate dehydratase (IPPMIa), EC 4.2.1.33
   3-Carboxy-2-hydroxy-4-methylpentanoate ⇌ 2-Isopropylmaleate + H2O  (cytosol)
   Genes: g.1364.peg.1449 or g.1364.peg.1543 or g.1364.peg.1222 or g.1364.peg.1367 or ((g.1364.peg.1449 or g.1364.peg.1543) and (g.1364.peg.1367 or g.1364.peg.1222))

13. 2-isopropylmalate hydratase (IPPMIb), EC 4.2.1.33
   2-Isopropylmaleate + H2O ⇌ 3-Carboxy-3-hydroxy-4-methylpentanoate  (cytosol)
   Genes: g.1364.peg.1449 or g.1364.peg.1543 or g.1364.peg.1222 or g.1364.peg.1367 or ((g.1364.peg.1449 or g.1364.peg.1543) and (g.1364.peg.1222 or g.1364.peg.1367))

14. ketol-acid reductoisomerase (2,3-dihydroxy-3-methylbutanoate) (KARA1), EC 1.1.1.86
   (R)-2,3-Dihydroxy-3-methylbutanoate + NADP+ ⇌ (S)-2-Acetolactate + H+ + NADPH  (cytosol)
   Genes: g.1364.peg.805 or g.1364.peg.805

15. (S)-2-Acetolactate isomerase (ALACI), EC 5.4.99.3, 1.1.1.86
   (S)-2-Acetolactate ⇌ 2-Oxo-3-hydroxyisovalerate  (cytosol)
   Genes: g.1364.peg.805

16. ketol-acid reductoisomerase (2,3-dihydroxy-3-methylbutanoate) (KARA3), EC 1.1.1.86
   (R)-2,3-Dihydroxy-3-methylbutanoate + NADP+ ⇌ 2-Oxo-3-hydroxyisovalerate + H+ + NADPH  (cytosol)
   Genes: g.1364.peg.805 or g.1364.peg.805

17. L-Threonine Deaminase (THRD_L), EC 4.3.1.19
   L-threonine → 2-Oxobutanoate + Ammonium  (cytosol)
   Genes: g.1364.peg.559

18. (S)-2-Aceto-2-hydroxybutanoate pyruvate-lyase (carboxylating) (ACHBPL), EC 2.2.1.6
   Hydroxy ethyl Thiamin diphosphate + 2-Oxobutanoate ⇌ Thiamine diphosphate + (S)-2-Aceto-2-hydroxybutanoate  (cytosol)
   Genes: (g.1364.peg.896 or g.1364.peg.916) and (g.1364.peg.1882 or g.1364.peg.834)